EMBL GEMs Rahnella aquatilis HX2: Starch and sucrose metabolism
Organism: Rahnella aquatilis HX2
3 reactions and 4 genes.
The model file names no subsystems; reactions are grouped by the subsystem or pathway that their identifiers have in BiGG, VMH, KEGG or MetaCyc, so a group may be only a fragment of its pathway.

1. Beta-glucosidase (BGLA), EC 3.2.1.74
   H2O + Cellobiose -> 2 D-Glucose  (cytosol)
   Genes: WP_015689677.1

2. Alpha glucosidase (MALT), EC 3.2.1.20
   H2O + Maltose -> 2 D-Glucose  (cytosol)
   Genes: WP_015690086.1 or WP_015690087.1

3. Maltose phosphorylase (MPL), EC 2.4.1.8
   Maltose + Phosphate -> D-Glucose + Beta D Glucose 1 phosphate  (cytosol)
   Genes: WP_013577191.1

Genes: WP_015689677.1, WP_015690086.1, WP_015690087.1, WP_013577191.1